One subsystem of CLasA4_M13 (cristalzucsd/Liberibacter), a genome-scale metabolic model of an organism or community that the file does not name: 13 reactions and 16 genes.

1. Fumarase, EC 4.2.1.2
   H2O + Fumarate <-> L-Malate  (cytosol)
   Genes: VBICanLib130745_0132 or VBICanLib130745_0299

2. Malate dehydrogenase, EC 1.1.1.299, 1.1.1.37
   Nicotinamide adenine dinucleotide + L-Malate <-> H+ + Nicotinamide adenine dinucleotide - reduced + Oxaloacetate  (cytosol)
   Genes: VBICanLib130745_0997

3. Citrate synthase, EC 2.3.3.1, 2.3.3.16, 2.3.3.3
   H2O + Acetyl-CoA + Oxaloacetate -> H+ + Coenzyme A + Citrate  (cytosol)
   Genes: VBICanLib130745_0243 and VBICanLib130745_0244

4. Aconitate hydratase, EC 4.2.1.3
   Citrate <-> Isocitrate  (cytosol)
   Genes: VBICanLib130745_0366

5. Aconitase (half-reaction B, Isocitrate hydro-lyase), EC 4.2.1.3
   H2O + Cis-Aconitate <-> Isocitrate  (cytosol)
   Genes: VBICanLib130745_0366

6. Isocitrate dehydrogenase (NADP), EC 1.1.1.42
   Nicotinamide adenine dinucleotide phosphate + Isocitrate <-> Nicotinamide adenine dinucleotide phosphate - reduced + CO2 + 2-Oxoglutarate  (cytosol)
   Genes: VBICanLib130745_0834

7. Oxoglutarate dehydrogenase (lipoamide), EC 1.2.4.2
   H+ + 2-Oxoglutarate + Lipoamide <-> CO2 + S Succinyldihydrolipoamide  (cytosol)
   Genes: VBICanLib130745_1000

8. Oxoglutarate dehydrogenase (dihydrolipoamide S-succinyltransferase), EC 2.3.1.61
   Coenzyme A + S Succinyldihydrolipoamide <-> Succinyl-CoA + Dihydrolipoamide  (cytosol)
   Genes: VBICanLib130745_1001

9. Pyruvate dehydrogenase (dihydrolipoamide dehydrogenase) reversible, EC 1.8.1, 1.8.1.4
   Nicotinamide adenine dinucleotide + Dihydrolipoamide <-> H+ + Nicotinamide adenine dinucleotide - reduced + Lipoamide  (cytosol)
   Genes: (VBICanLib130745_0569) or (VBICanLib130745_1002) or ((VBICanLib130745_1004) or (VBICanLib130745_0569)) or (VBICanLib130745_1002) or (VBICanLib130745_1004)

10. Succinyl-CoA synthetase (ADP-forming), EC 6.2.1.5
   ATP + Coenzyme A + Succinate <-> ADP + Succinyl-CoA + Phosphate  (cytosol)
   Genes: (VBICanLib130745_0998) and (VBICanLib130745_0999)

11. Isocitrate lyase, EC 4.1.3.1
   Isocitrate -> Succinate + Glyoxylate  (cytosol)
   Genes: VBICanLib130745_0396

12. Aconitase (half-reaction A, Citrate hydro-lyase), EC 4.2.1.3
   Citrate <-> H2O + Cis-Aconitate  (cytosol)
   Genes: VBICanLib130745_0366

13. Pyruvate carboxylase, EC 6.4.1.1
   ATP + Bicarbonate + Pyruvate -> H+ + ADP + Phosphate + Oxaloacetate  (cytosol)
   Genes: VBICanLib130745_0161

Subsystem: TCA Cycle